1-acyl-sn-glycerol-3-phosphate acyltransferase alpha (gene AGPAT1, UniProt Q99943, HMDBP01581, locus 6p21.3); also called 1-AGP acyltransferase 1, 1-AGPAT 1, 1-acylglycerol-3-phosphate O-acyltransferase 1, LPAAT-alpha, Lysophosphatidic acid acyltransferase alpha, Protein G15 (part 3 of 96)

Organism: Homo sapiens

Associated metabolites:
PA(18:3(10,12,15)-OH(9)/i-24:0); PA(18:3(10,12,15)-OH(9)/P-16:0); PA(18:3(6Z,9Z,12Z)/14:0); PA(18:3(6Z,9Z,12Z)/14:1(9Z)); PA(18:3(6Z,9Z,12Z)/15:0); PA(18:3(6Z,9Z,12Z)/16:0); PA(18:3(6Z,9Z,12Z)/16:1(9Z)); PA(18:3(6Z,9Z,12Z)/18:0); PA(18:3(6Z,9Z,12Z)/18:1(11Z)); PA(18:3(6Z,9Z,12Z)/18:1(12Z)-2OH(9,10)); PA(18:3(6Z,9Z,12Z)/18:1(12Z)-O(9S,10R)); PA(18:3(6Z,9Z,12Z)/18:1(9Z)); PA(18:3(6Z,9Z,12Z)/18:1(9Z)-O(12,13)); PA(18:3(6Z,9Z,12Z)/18:2(10E,12Z)+=O(9)); PA(18:3(6Z,9Z,12Z)/18:2(9Z,11E)+=O(13)); PA(18:3(6Z,9Z,12Z)/18:2(9Z,12Z)); PA(18:3(6Z,9Z,12Z)/18:3(10,12,15)-OH(9)); PA(18:3(6Z,9Z,12Z)/18:3(6Z,9Z,12Z)); PA(18:3(6Z,9Z,12Z)/18:3(9Z,12Z,15Z)); PA(18:3(6Z,9Z,12Z)/18:4(6Z,9Z,12Z,15Z)); PA(18:3(6Z,9Z,12Z)/20:0); PA(18:3(6Z,9Z,12Z)/20:1(11Z)); PA(18:3(6Z,9Z,12Z)/20:2(11Z,14Z)); PA(18:3(6Z,9Z,12Z)/20:3(5Z,11Z,14Z)-O(8,9)); PA(18:3(6Z,9Z,12Z)/20:3(5Z,8Z,11Z)); PA(18:3(6Z,9Z,12Z)/20:3(5Z,8Z,11Z)-O(14R,15S)); PA(18:3(6Z,9Z,12Z)/20:3(5Z,8Z,14Z)-O(11S,12R)); PA(18:3(6Z,9Z,12Z)/20:3(6,8,11)-OH(5)); PA(18:3(6Z,9Z,12Z)/20:3(8Z,11Z,14Z)); PA(18:3(6Z,9Z,12Z)/20:3(8Z,11Z,14Z)-2OH(5,6)); PA(18:3(6Z,9Z,12Z)/20:3(8Z,11Z,14Z)-O(5,6)); PA(18:3(6Z,9Z,12Z)/20:4(5E,8Z,12Z,14Z)-OH(11R)); PA(18:3(6Z,9Z,12Z)/20:4(5Z,7E,11Z,14Z)-OH(9)); PA(18:3(6Z,9Z,12Z)/20:4(5Z,8Z,10E,14Z)-OH(12S)); PA(18:3(6Z,9Z,12Z)/20:4(5Z,8Z,11Z,13E)+=O(15)); PA(18:3(6Z,9Z,12Z)/20:4(5Z,8Z,11Z,13E)-OH(15S)); PA(18:3(6Z,9Z,12Z)/20:4(5Z,8Z,11Z,14Z)); PA(18:3(6Z,9Z,12Z)/20:4(5Z,8Z,11Z,14Z)-OH(16R)); PA(18:3(6Z,9Z,12Z)/20:4(5Z,8Z,11Z,14Z)-OH(17)); PA(18:3(6Z,9Z,12Z)/20:4(5Z,8Z,11Z,14Z)-OH(18R)); PA(18:3(6Z,9Z,12Z)/20:4(5Z,8Z,11Z,14Z)-OH(19S)); PA(18:3(6Z,9Z,12Z)/20:4(5Z,8Z,11Z,14Z)-OH(20)); PA(18:3(6Z,9Z,12Z)/20:4(6E,8Z,11Z,13E)-2OH(5S,15S)); PA(18:3(6Z,9Z,12Z)/20:4(6E,8Z,11Z,14Z)+=O(5)); PA(18:3(6Z,9Z,12Z)/20:4(6E,8Z,11Z,14Z)-OH(5S)); PA(18:3(6Z,9Z,12Z)/20:4(6Z,8E,10E,14Z)-2OH(5S,12R)); PA(18:3(6Z,9Z,12Z)/20:4(7E,9E,11Z,13E)-3OH(5S,6R,15S)); PA(18:3(6Z,9Z,12Z)/20:4(8Z,11Z,14Z,17Z)); PA(18:3(6Z,9Z,12Z)/20:4(8Z,11Z,14Z,17Z)-2OH(5S,6R)); PA(18:3(6Z,9Z,12Z)/20:5(5Z,8Z,10E,14Z,17Z)-OH(12)); PA(18:3(6Z,9Z,12Z)/20:5(5Z,8Z,11Z,14Z,16E)-OH(18)); PA(18:3(6Z,9Z,12Z)/20:5(5Z,8Z,11Z,14Z,16E)-OH(18R)); PA(18:3(6Z,9Z,12Z)/20:5(5Z,8Z,11Z,14Z,17Z)); PA(18:3(6Z,9Z,12Z)/20:5(6E,8Z,11Z,14Z,17Z)-OH(5)); PA(18:3(6Z,9Z,12Z)/20:5(7Z,9Z,11E,13E,17Z)-3OH(5,6,15)); PA(18:3(6Z,9Z,12Z)/22:0); PA(18:3(6Z,9Z,12Z)/22:1(13Z)); PA(18:3(6Z,9Z,12Z)/22:2(13Z,16Z)); PA(18:3(6Z,9Z,12Z)/22:4(7Z,10Z,13Z,16Z)); PA(18:3(6Z,9Z,12Z)/22:5(4Z,7Z,10Z,13Z,16Z)); PA(18:3(6Z,9Z,12Z)/22:5(4Z,7Z,10Z,13Z,19Z)-O(16,17)); PA(18:3(6Z,9Z,12Z)/22:5(7Z,10Z,13Z,16Z,19Z)); PA(18:3(6Z,9Z,12Z)/22:6(4Z,7Z,10Z,12E,16Z,19Z)-OH(14)); PA(18:3(6Z,9Z,12Z)/22:6(4Z,7Z,10Z,13E,15E,19Z)-OH(17)); PA(18:3(6Z,9Z,12Z)/22:6(4Z,7Z,10Z,13Z,16Z,19Z)); PA(18:3(6Z,9Z,12Z)/22:6(4Z,7Z,11E,13Z,15E,19Z)-2OH(10S,17)); PA(18:3(6Z,9Z,12Z)/22:6(4Z,8Z,10Z,13Z,16Z,19Z)-OH(7)); PA(18:3(6Z,9Z,12Z)/22:6(5Z,7Z,10Z,13Z,16Z,19Z)-OH(4)); PA(18:3(6Z,9Z,12Z)/22:6(5Z,8E,10Z,13Z,15E,19Z)-2OH(7S, 17S)); PA(18:3(6Z,9Z,12Z)/24:0); PA(18:3(6Z,9Z,12Z)/24:1(15Z)); PA(18:3(6Z,9Z,12Z)/5-iso PGF2VI); PA(18:3(6Z,9Z,12Z)/6 keto-PGF1alpha); PA(18:3(6Z,9Z,12Z)/LTE4); PA(18:3(6Z,9Z,12Z)/PGD1); PA(18:3(6Z,9Z,12Z)/PGD2); PA(18:3(6Z,9Z,12Z)/PGE1); PA(18:3(6Z,9Z,12Z)/PGE2); PA(18:3(6Z,9Z,12Z)/PGF1alpha); PA(18:3(6Z,9Z,12Z)/PGF2alpha); PA(18:3(6Z,9Z,12Z)/PGJ2); PA(18:3(6Z,9Z,12Z)/TXB2); PA(18:3(9,11,15)-OH(13)/10:0); PA(18:3(9,11,15)-OH(13)/12:0); PA(18:3(9,11,15)-OH(13)/13:0); PA(18:3(9,11,15)-OH(13)/14:0); PA(18:3(9,11,15)-OH(13)/14:1(9Z)); PA(18:3(9,11,15)-OH(13)/15:0); PA(18:3(9,11,15)-OH(13)/16:0); PA(18:3(9,11,15)-OH(13)/16:1(9Z)); PA(18:3(9,11,15)-OH(13)/17:0); PA(18:3(9,11,15)-OH(13)/18:0); PA(18:3(9,11,15)-OH(13)/18:1(11Z)); PA(18:3(9,11,15)-OH(13)/18:1(9Z)); PA(18:3(9,11,15)-OH(13)/18:2(9Z,11Z)); PA(18:3(9,11,15)-OH(13)/18:2(9Z,12Z)); PA(18:3(9,11,15)-OH(13)/18:3(6Z,9Z,12Z)); PA(18:3(9,11,15)-OH(13)/18:3(9Z,12Z,15Z)); PA(18:3(9,11,15)-OH(13)/18:4(6Z,9Z,12Z,15Z)); PA(18:3(9,11,15)-OH(13)/19:0); PA(18:3(9,11,15)-OH(13)/19:2(10Z,13Z)); PA(18:3(9,11,15)-OH(13)/20:0); PA(18:3(9,11,15)-OH(13)/20:1(11Z)); PA(18:3(9,11,15)-OH(13)/20:2(11Z,14Z)); PA(18:3(9,11,15)-OH(13)/20:3(5Z,8Z,11Z)); PA(18:3(9,11,15)-OH(13)/20:3(8Z,11Z,14Z)); PA(18:3(9,11,15)-OH(13)/20:4(5Z,8Z,11Z,14Z)); PA(18:3(9,11,15)-OH(13)/20:4(8Z,11Z,14Z,17Z)); PA(18:3(9,11,15)-OH(13)/20:5(5Z,8Z,11Z,14Z,17Z)); PA(18:3(9,11,15)-OH(13)/21:0); PA(18:3(9,11,15)-OH(13)/22:0); PA(18:3(9,11,15)-OH(13)/22:1(13Z)); PA(18:3(9,11,15)-OH(13)/22:2(13Z,16Z)); PA(18:3(9,11,15)-OH(13)/22:4(7Z,10Z,13Z,16Z)); PA(18:3(9,11,15)-OH(13)/22:5(4Z,7Z,10Z,13Z,16Z)); PA(18:3(9,11,15)-OH(13)/22:5(7Z,10Z,13Z,16Z,19Z)); PA(18:3(9,11,15)-OH(13)/22:6(4Z,7Z,10Z,13Z,16Z,19Z)); PA(18:3(9,11,15)-OH(13)/24:0); PA(18:3(9,11,15)-OH(13)/24:1(15Z)); PA(18:3(9,11,15)-OH(13)/2:0); PA(18:3(9,11,15)-OH(13)/8:0); PA(18:3(9,11,15)-OH(13)/a-13:0); PA(18:3(9,11,15)-OH(13)/a-15:0); PA(18:3(9,11,15)-OH(13)/a-17:0); PA(18:3(9,11,15)-OH(13)/a-21:0); PA(18:3(9,11,15)-OH(13)/a-25:0); PA(18:3(9,11,15)-OH(13)/i-12:0); PA(18:3(9,11,15)-OH(13)/i-13:0); PA(18:3(9,11,15)-OH(13)/i-14:0); PA(18:3(9,11,15)-OH(13)/i-15:0); PA(18:3(9,11,15)-OH(13)/i-16:0); PA(18:3(9,11,15)-OH(13)/i-17:0); PA(18:3(9,11,15)-OH(13)/i-18:0); PA(18:3(9,11,15)-OH(13)/i-19:0); PA(18:3(9,11,15)-OH(13)/i-20:0); PA(18:3(9,11,15)-OH(13)/i-21:0); PA(18:3(9,11,15)-OH(13)/i-22:0); PA(18:3(9,11,15)-OH(13)/i-24:0); PA(18:3(9,11,15)-OH(13)/P-16:0); PA(18:3(9Z,12Z,15Z)/14:0); PA(18:3(9Z,12Z,15Z)/14:1(9Z)); PA(18:3(9Z,12Z,15Z)/15:0); PA(18:3(9Z,12Z,15Z)/16:0); PA(18:3(9Z,12Z,15Z)/16:1(9Z)); PA(18:3(9Z,12Z,15Z)/18:0); PA(18:3(9Z,12Z,15Z)/18:1(11Z)); PA(18:3(9Z,12Z,15Z)/18:1(12Z)-2OH(9,10)); PA(18:3(9Z,12Z,15Z)/18:1(12Z)-O(9S,10R)); PA(18:3(9Z,12Z,15Z)/18:1(9Z)); PA(18:3(9Z,12Z,15Z)/18:1(9Z)-O(12,13)); PA(18:3(9Z,12Z,15Z)/18:2(10E,12Z)+=O(9)); PA(18:3(9Z,12Z,15Z)/18:2(9Z,11E)+=O(13)); PA(18:3(9Z,12Z,15Z)/18:2(9Z,12Z)); PA(18:3(9Z,12Z,15Z)/18:3(10,12,15)-OH(9)); PA(18:3(9Z,12Z,15Z)/18:3(6Z,9Z,12Z)); PA(18:3(9Z,12Z,15Z)/18:3(9,11,15)-OH(13)); PA(18:3(9Z,12Z,15Z)/18:3(9Z,12Z,15Z)); PA(18:3(9Z,12Z,15Z)/18:4(6Z,9Z,12Z,15Z)); PA(18:3(9Z,12Z,15Z)/20:0); PA(18:3(9Z,12Z,15Z)/20:1(11Z)); PA(18:3(9Z,12Z,15Z)/20:2(11Z,14Z)); PA(18:3(9Z,12Z,15Z)/20:3(5Z,11Z,14Z)-O(8,9)); PA(18:3(9Z,12Z,15Z)/20:3(5Z,8Z,11Z)); PA(18:3(9Z,12Z,15Z)/20:3(5Z,8Z,11Z)-O(14R,15S)); PA(18:3(9Z,12Z,15Z)/20:3(5Z,8Z,14Z)-O(11S,12R)); PA(18:3(9Z,12Z,15Z)/20:3(6,8,11)-OH(5)); PA(18:3(9Z,12Z,15Z)/20:3(8Z,11Z,14Z)); PA(18:3(9Z,12Z,15Z)/20:3(8Z,11Z,14Z)-2OH(5,6)); PA(18:3(9Z,12Z,15Z)/20:3(8Z,11Z,14Z)-O(5,6)); PA(18:3(9Z,12Z,15Z)/20:4(5E,8Z,12Z,14Z)-OH(11R)); PA(18:3(9Z,12Z,15Z)/20:4(5Z,7E,11Z,14Z)-OH(9)); PA(18:3(9Z,12Z,15Z)/20:4(5Z,8Z,10E,14Z)-OH(12S)); PA(18:3(9Z,12Z,15Z)/20:4(5Z,8Z,11Z,13E)+=O(15)); PA(18:3(9Z,12Z,15Z)/20:4(5Z,8Z,11Z,13E)-OH(15S)); PA(18:3(9Z,12Z,15Z)/20:4(5Z,8Z,11Z,14Z)); PA(18:3(9Z,12Z,15Z)/20:4(5Z,8Z,11Z,14Z)-OH(16R)); PA(18:3(9Z,12Z,15Z)/20:4(5Z,8Z,11Z,14Z)-OH(17)); PA(18:3(9Z,12Z,15Z)/20:4(5Z,8Z,11Z,14Z)-OH(18R)); PA(18:3(9Z,12Z,15Z)/20:4(5Z,8Z,11Z,14Z)-OH(19S)); PA(18:3(9Z,12Z,15Z)/20:4(5Z,8Z,11Z,14Z)-OH(20)); PA(18:3(9Z,12Z,15Z)/20:4(6E,8Z,11Z,13E)-2OH(5S,15S)); PA(18:3(9Z,12Z,15Z)/20:4(6E,8Z,11Z,14Z)+=O(5)); PA(18:3(9Z,12Z,15Z)/20:4(6E,8Z,11Z,14Z)-OH(5S)); PA(18:3(9Z,12Z,15Z)/20:4(6Z,8E,10E,14Z)-2OH(5S,12R)); PA(18:3(9Z,12Z,15Z)/20:4(7E,9E,11Z,13E)-3OH(5S,6R,15S)); PA(18:3(9Z,12Z,15Z)/20:4(8Z,11Z,14Z,17Z)); PA(18:3(9Z,12Z,15Z)/20:4(8Z,11Z,14Z,17Z)-2OH(5S,6R)); PA(18:3(9Z,12Z,15Z)/20:5(5Z,8Z,10E,14Z,17Z)-OH(12)); PA(18:3(9Z,12Z,15Z)/20:5(5Z,8Z,11Z,14Z,16E)-OH(18)); PA(18:3(9Z,12Z,15Z)/20:5(5Z,8Z,11Z,14Z,16E)-OH(18R)); PA(18:3(9Z,12Z,15Z)/20:5(5Z,8Z,11Z,14Z,17Z)); PA(18:3(9Z,12Z,15Z)/20:5(6E,8Z,11Z,14Z,17Z)-OH(5)); PA(18:3(9Z,12Z,15Z)/20:5(7Z,9Z,11E,13E,17Z)-3OH(5,6,15)); PA(18:3(9Z,12Z,15Z)/22:0); PA(18:3(9Z,12Z,15Z)/22:1(13Z)); PA(18:3(9Z,12Z,15Z)/22:2(13Z,16Z)); PA(18:3(9Z,12Z,15Z)/22:4(7Z,10Z,13Z,16Z)); PA(18:3(9Z,12Z,15Z)/22:5(4Z,7Z,10Z,13Z,16Z)); PA(18:3(9Z,12Z,15Z)/22:5(4Z,7Z,10Z,13Z,19Z)-O(16,17)); PA(18:3(9Z,12Z,15Z)/22:5(7Z,10Z,13Z,16Z,19Z)); PA(18:3(9Z,12Z,15Z)/22:6(4Z,7Z,10Z,12E,16Z,19Z)-OH(14)); PA(18:3(9Z,12Z,15Z)/22:6(4Z,7Z,10Z,13E,15E,19Z)-OH(17)); PA(18:3(9Z,12Z,15Z)/22:6(4Z,7Z,10Z,13Z,16Z,19Z)); PA(18:3(9Z,12Z,15Z)/22:6(4Z,7Z,11E,13Z,15E,19Z)-2OH(10S,17)); PA(18:3(9Z,12Z,15Z)/22:6(4Z,8Z,10Z,13Z,16Z,19Z)-OH(7)); PA(18:3(9Z,12Z,15Z)/22:6(5Z,7Z,10Z,13Z,16Z,19Z)-OH(4)); PA(18:3(9Z,12Z,15Z)/22:6(5Z,8E,10Z,13Z,15E,19Z)-2OH(7S, 17S)); PA(18:3(9Z,12Z,15Z)/24:0); PA(18:3(9Z,12Z,15Z)/24:1(15Z)); PA(18:3(9Z,12Z,15Z)/5-iso PGF2VI); PA(18:3(9Z,12Z,15Z)/6 keto-PGF1alpha); PA(18:3(9Z,12Z,15Z)/LTE4); PA(18:3(9Z,12Z,15Z)/PGD1); PA(18:3(9Z,12Z,15Z)/PGD2); PA(18:3(9Z,12Z,15Z)/PGE1); PA(18:3(9Z,12Z,15Z)/PGE2); PA(18:3(9Z,12Z,15Z)/PGF1alpha); PA(18:3(9Z,12Z,15Z)/PGF2alpha); PA(18:3(9Z,12Z,15Z)/PGJ2); PA(18:3(9Z,12Z,15Z)/TXB2); PA(18:4(6Z,9Z,12Z,15Z)/14:0); PA(18:4(6Z,9Z,12Z,15Z)/14:1(9Z)); PA(18:4(6Z,9Z,12Z,15Z)/15:0); PA(18:4(6Z,9Z,12Z,15Z)/16:0); PA(18:4(6Z,9Z,12Z,15Z)/16:1(9Z)); PA(18:4(6Z,9Z,12Z,15Z)/18:0); PA(18:4(6Z,9Z,12Z,15Z)/18:1(11Z)); PA(18:4(6Z,9Z,12Z,15Z)/18:1(12Z)-2OH(9,10)); PA(18:4(6Z,9Z,12Z,15Z)/18:1(12Z)-O(9S,10R)); PA(18:4(6Z,9Z,12Z,15Z)/18:1(9Z)); PA(18:4(6Z,9Z,12Z,15Z)/18:1(9Z)-O(12,13)); PA(18:4(6Z,9Z,12Z,15Z)/18:2(10E,12Z)+=O(9)); PA(18:4(6Z,9Z,12Z,15Z)/18:2(9Z,11E)+=O(13)); PA(18:4(6Z,9Z,12Z,15Z)/18:2(9Z,12Z)); PA(18:4(6Z,9Z,12Z,15Z)/18:3(10,12,15)-OH(9)); PA(18:4(6Z,9Z,12Z,15Z)/18:3(6Z,9Z,12Z)); PA(18:4(6Z,9Z,12Z,15Z)/18:3(9,11,15)-OH(13)); PA(18:4(6Z,9Z,12Z,15Z)/18:3(9Z,12Z,15Z)); PA(18:4(6Z,9Z,12Z,15Z)/18:4(6Z,9Z,12Z,15Z)); PA(18:4(6Z,9Z,12Z,15Z)/20:0); PA(18:4(6Z,9Z,12Z,15Z)/20:1(11Z)); PA(18:4(6Z,9Z,12Z,15Z)/20:2(11Z,14Z)); PA(18:4(6Z,9Z,12Z,15Z)/20:3(5Z,11Z,14Z)-O(8,9)); PA(18:4(6Z,9Z,12Z,15Z)/20:3(5Z,8Z,11Z)); PA(18:4(6Z,9Z,12Z,15Z)/20:3(5Z,8Z,11Z)-O(14R,15S)); PA(18:4(6Z,9Z,12Z,15Z)/20:3(5Z,8Z,14Z)-O(11S,12R)); PA(18:4(6Z,9Z,12Z,15Z)/20:3(6,8,11)-OH(5)); PA(18:4(6Z,9Z,12Z,15Z)/20:3(8Z,11Z,14Z)); PA(18:4(6Z,9Z,12Z,15Z)/20:3(8Z,11Z,14Z)-2OH(5,6)); PA(18:4(6Z,9Z,12Z,15Z)/20:3(8Z,11Z,14Z)-O(5,6)); PA(18:4(6Z,9Z,12Z,15Z)/20:4(5E,8Z,12Z,14Z)-OH(11R)); PA(18:4(6Z,9Z,12Z,15Z)/20:4(5Z,7E,11Z,14Z)-OH(9)); PA(18:4(6Z,9Z,12Z,15Z)/20:4(5Z,8Z,10E,14Z)-OH(12S)); PA(18:4(6Z,9Z,12Z,15Z)/20:4(5Z,8Z,11Z,13E)+=O(15)); PA(18:4(6Z,9Z,12Z,15Z)/20:4(5Z,8Z,11Z,13E)-OH(15S)); PA(18:4(6Z,9Z,12Z,15Z)/20:4(5Z,8Z,11Z,14Z)); PA(18:4(6Z,9Z,12Z,15Z)/20:4(5Z,8Z,11Z,14Z)-OH(16R)); PA(18:4(6Z,9Z,12Z,15Z)/20:4(5Z,8Z,11Z,14Z)-OH(17)); PA(18:4(6Z,9Z,12Z,15Z)/20:4(5Z,8Z,11Z,14Z)-OH(18R)); PA(18:4(6Z,9Z,12Z,15Z)/20:4(5Z,8Z,11Z,14Z)-OH(19S)); PA(18:4(6Z,9Z,12Z,15Z)/20:4(5Z,8Z,11Z,14Z)-OH(20)); PA(18:4(6Z,9Z,12Z,15Z)/20:4(6E,8Z,11Z,13E)-2OH(5S,15S)); PA(18:4(6Z,9Z,12Z,15Z)/20:4(6E,8Z,11Z,14Z)+=O(5)); PA(18:4(6Z,9Z,12Z,15Z)/20:4(6E,8Z,11Z,14Z)-OH(5S)); PA(18:4(6Z,9Z,12Z,15Z)/20:4(6Z,8E,10E,14Z)-2OH(5S,12R)); PA(18:4(6Z,9Z,12Z,15Z)/20:4(7E,9E,11Z,13E)-3OH(5S,6R,15S)); PA(18:4(6Z,9Z,12Z,15Z)/20:4(8Z,11Z,14Z,17Z)); PA(18:4(6Z,9Z,12Z,15Z)/20:4(8Z,11Z,14Z,17Z)-2OH(5S,6R)); PA(18:4(6Z,9Z,12Z,15Z)/20:5(5Z,8Z,10E,14Z,17Z)-OH(12)); PA(18:4(6Z,9Z,12Z,15Z)/20:5(5Z,8Z,11Z,14Z,16E)-OH(18)); PA(18:4(6Z,9Z,12Z,15Z)/20:5(5Z,8Z,11Z,14Z,16E)-OH(18R)); PA(18:4(6Z,9Z,12Z,15Z)/20:5(5Z,8Z,11Z,14Z,17Z)); PA(18:4(6Z,9Z,12Z,15Z)/20:5(6E,8Z,11Z,14Z,17Z)-OH(5)); PA(18:4(6Z,9Z,12Z,15Z)/20:5(7Z,9Z,11E,13E,17Z)-3OH(5,6,15)); PA(18:4(6Z,9Z,12Z,15Z)/22:0); PA(18:4(6Z,9Z,12Z,15Z)/22:1(13Z)); PA(18:4(6Z,9Z,12Z,15Z)/22:2(13Z,16Z)); PA(18:4(6Z,9Z,12Z,15Z)/22:4(7Z,10Z,13Z,16Z)); PA(18:4(6Z,9Z,12Z,15Z)/22:5(4Z,7Z,10Z,13Z,16Z)); PA(18:4(6Z,9Z,12Z,15Z)/22:5(4Z,7Z,10Z,13Z,19Z)-O(16,17)); PA(18:4(6Z,9Z,12Z,15Z)/22:5(7Z,10Z,13Z,16Z,19Z)); PA(18:4(6Z,9Z,12Z,15Z)/22:6(4Z,7Z,10Z,12E,16Z,19Z)-OH(14)); PA(18:4(6Z,9Z,12Z,15Z)/22:6(4Z,7Z,10Z,13E,15E,19Z)-OH(17)); PA(18:4(6Z,9Z,12Z,15Z)/22:6(4Z,7Z,10Z,13Z,16Z,19Z)); PA(18:4(6Z,9Z,12Z,15Z)/22:6(4Z,7Z,11E,13Z,15E,19Z)-2OH(10S,17)); PA(18:4(6Z,9Z,12Z,15Z)/22:6(4Z,8Z,10Z,13Z,16Z,19Z)-OH(7)); PA(18:4(6Z,9Z,12Z,15Z)/22:6(5Z,7Z,10Z,13Z,16Z,19Z)-OH(4)); PA(18:4(6Z,9Z,12Z,15Z)/22:6(5Z,8E,10Z,13Z,15E,19Z)-2OH(7S, 17S)); PA(18:4(6Z,9Z,12Z,15Z)/24:0); PA(18:4(6Z,9Z,12Z,15Z)/24:1(15Z)); PA(18:4(6Z,9Z,12Z,15Z)/5-iso PGF2VI); PA(18:4(6Z,9Z,12Z,15Z)/6 keto-PGF1alpha); PA(18:4(6Z,9Z,12Z,15Z)/LTE4); PA(18:4(6Z,9Z,12Z,15Z)/PGD1); PA(18:4(6Z,9Z,12Z,15Z)/PGD2); PA(18:4(6Z,9Z,12Z,15Z)/PGE1); PA(18:4(6Z,9Z,12Z,15Z)/PGE2); PA(18:4(6Z,9Z,12Z,15Z)/PGF1alpha); PA(18:4(6Z,9Z,12Z,15Z)/PGF2alpha); PA(18:4(6Z,9Z,12Z,15Z)/PGJ2); PA(18:4(6Z,9Z,12Z,15Z)/TXB2); PA(19:0/18:1(12Z)-2OH(9,10)); PA(19:0/18:1(12Z)-O(9S,10R)); PA(19:0/18:1(9Z)-O(12,13)); PA(19:0/18:2(10E,12Z)+=O(9)); PA(19:0/18:2(9Z,11E)+=O(13)); PA(19:0/18:3(10,12,15)-OH(9)); PA(19:0/18:3(9,11,15)-OH(13)); PA(19:0/19:0); PA(19:0/20:0); PA(19:0/20:3(5Z,11Z,14Z)-O(8,9)); PA(19:0/20:3(5Z,8Z,11Z)-O(14R,15S)); PA(19:0/20:3(5Z,8Z,14Z)-O(11S,12R)); PA(19:0/20:3(6,8,11)-OH(5)); PA(19:0/20:3(8Z,11Z,14Z)-2OH(5,6)); PA(19:0/20:3(8Z,11Z,14Z)-O(5,6)); PA(19:0/20:4(5E,8Z,12Z,14Z)-OH(11R)); PA(19:0/20:4(5Z,7E,11Z,14Z)-OH(9)); PA(19:0/20:4(5Z,8Z,10E,14Z)-OH(12S)); PA(19:0/20:4(5Z,8Z,11Z,13E)+=O(15)); PA(19:0/20:4(5Z,8Z,11Z,13E)-OH(15S)); PA(19:0/20:4(5Z,8Z,11Z,14Z)-OH(16R)); PA(19:0/20:4(5Z,8Z,11Z,14Z)-OH(17)); PA(19:0/20:4(5Z,8Z,11Z,14Z)-OH(18R)); PA(19:0/20:4(5Z,8Z,11Z,14Z)-OH(19S)); PA(19:0/20:4(5Z,8Z,11Z,14Z)-OH(20)); PA(19:0/20:4(6E,8Z,11Z,13E)-2OH(5S,15S)); PA(19:0/20:4(6E,8Z,11Z,14Z)+=O(5)); PA(19:0/20:4(6E,8Z,11Z,14Z)-OH(5S)); PA(19:0/20:4(6Z,8E,10E,14Z)-2OH(5S,12R)); PA(19:0/20:4(7E,9E,11Z,13E)-3OH(5S,6R,15S)); PA(19:0/20:4(8Z,11Z,14Z,17Z)-2OH(5S,6R)); PA(19:0/20:5(5Z,8Z,10E,14Z,17Z)-OH(12)); PA(19:0/20:5(5Z,8Z,11Z,14Z,16E)-OH(18)); PA(19:0/20:5(5Z,8Z,11Z,14Z,16E)-OH(18R)); PA(19:0/20:5(6E,8Z,11Z,14Z,17Z)-OH(5)); PA(19:0/20:5(7Z,9Z,11E,13E,17Z)-3OH(5,6,15)); PA(19:0/21:0); PA(19:0/22:0); PA(19:0/22:5(4Z,7Z,10Z,13Z,19Z)-O(16,17)); PA(19:0/22:6(4Z,7Z,10Z,12E,16Z,19Z)-OH(14)); PA(19:0/22:6(4Z,7Z,10Z,13E,15E,19Z)-OH(17)); PA(19:0/22:6(4Z,7Z,11E,13Z,15E,19Z)-2OH(10S,17)); PA(19:0/22:6(4Z,8Z,10Z,13Z,16Z,19Z)-OH(7)); PA(19:0/22:6(5Z,7Z,10Z,13Z,16Z,19Z)-OH(4)); PA(19:0/22:6(5Z,8E,10Z,13Z,15E,19Z)-2OH(7S, 17S)); PA(19:0/5-iso PGF2VI); PA(19:0/6 keto-PGF1alpha); PA(19:0/a-21:0); PA(19:0/a-25:0); PA(19:0/i-20:0); PA(19:0/i-21:0); PA(19:0/i-22:0); PA(19:0/i-24:0); PA(19:0/LTE4); PA(19:0/PGD1); PA(19:0/PGD2); PA(19:0/PGE1); PA(19:0/PGE2); PA(19:0/PGF1alpha); PA(19:0/PGF2alpha); PA(19:0/PGJ2); PA(19:0/TXB2); PA(19:2(10Z,13Z)/18:1(12Z)-2OH(9,10)); PA(19:2(10Z,13Z)/18:1(12Z)-O(9S,10R)); PA(19:2(10Z,13Z)/18:1(9Z)-O(12,13)); PA(19:2(10Z,13Z)/18:2(10E,12Z)+=O(9)); PA(19:2(10Z,13Z)/18:2(9Z,11E)+=O(13)); PA(19:2(10Z,13Z)/18:3(10,12,15)-OH(9)); PA(19:2(10Z,13Z)/18:3(9,11,15)-OH(13)); PA(19:2(10Z,13Z)/20:3(5Z,11Z,14Z)-O(8,9)); PA(19:2(10Z,13Z)/20:3(5Z,8Z,11Z)-O(14R,15S)); PA(19:2(10Z,13Z)/20:3(5Z,8Z,14Z)-O(11S,12R)); PA(19:2(10Z,13Z)/20:3(6,8,11)-OH(5)); PA(19:2(10Z,13Z)/20:3(8Z,11Z,14Z)-2OH(5,6)); PA(19:2(10Z,13Z)/20:3(8Z,11Z,14Z)-O(5,6)); PA(19:2(10Z,13Z)/20:4(5E,8Z,12Z,14Z)-OH(11R)); PA(19:2(10Z,13Z)/20:4(5Z,7E,11Z,14Z)-OH(9)); PA(19:2(10Z,13Z)/20:4(5Z,8Z,10E,14Z)-OH(12S)); PA(19:2(10Z,13Z)/20:4(5Z,8Z,11Z,13E)+=O(15)); PA(19:2(10Z,13Z)/20:4(5Z,8Z,11Z,13E)-OH(15S)); PA(19:2(10Z,13Z)/20:4(5Z,8Z,11Z,14Z)-OH(16R)); PA(19:2(10Z,13Z)/20:4(5Z,8Z,11Z,14Z)-OH(17)); PA(19:2(10Z,13Z)/20:4(5Z,8Z,11Z,14Z)-OH(18R)); PA(19:2(10Z,13Z)/20:4(5Z,8Z,11Z,14Z)-OH(19S)); PA(19:2(10Z,13Z)/20:4(5Z,8Z,11Z,14Z)-OH(20)); PA(19:2(10Z,13Z)/20:4(6E,8Z,11Z,13E)-2OH(5S,15S)); PA(19:2(10Z,13Z)/20:4(6E,8Z,11Z,14Z)+=O(5)); PA(19:2(10Z,13Z)/20:4(6E,8Z,11Z,14Z)-OH(5S)); PA(19:2(10Z,13Z)/20:4(6Z,8E,10E,14Z)-2OH(5S,12R)); PA(19:2(10Z,13Z)/20:4(7E,9E,11Z,13E)-3OH(5S,6R,15S)); PA(19:2(10Z,13Z)/20:4(8Z,11Z,14Z,17Z)-2OH(5S,6R)); PA(19:2(10Z,13Z)/20:5(5Z,8Z,10E,14Z,17Z)-OH(12)); PA(19:2(10Z,13Z)/20:5(5Z,8Z,11Z,14Z,16E)-OH(18)); PA(19:2(10Z,13Z)/20:5(5Z,8Z,11Z,14Z,16E)-OH(18R)); PA(19:2(10Z,13Z)/20:5(6E,8Z,11Z,14Z,17Z)-OH(5)); PA(19:2(10Z,13Z)/20:5(7Z,9Z,11E,13E,17Z)-3OH(5,6,15)); PA(19:2(10Z,13Z)/22:5(4Z,7Z,10Z,13Z,19Z)-O(16,17)); PA(19:2(10Z,13Z)/22:6(4Z,7Z,10Z,12E,16Z,19Z)-OH(14)); PA(19:2(10Z,13Z)/22:6(4Z,7Z,10Z,13E,15E,19Z)-OH(17)); PA(19:2(10Z,13Z)/22:6(4Z,7Z,11E,13Z,15E,19Z)-2OH(10S,17)); PA(19:2(10Z,13Z)/22:6(4Z,8Z,10Z,13Z,16Z,19Z)-OH(7)); PA(19:2(10Z,13Z)/22:6(5Z,7Z,10Z,13Z,16Z,19Z)-OH(4)); PA(19:2(10Z,13Z)/22:6(5Z,8E,10Z,13Z,15E,19Z)-2OH(7S, 17S)); PA(19:2(10Z,13Z)/5-iso PGF2VI); PA(19:2(10Z,13Z)/6 keto-PGF1alpha); PA(19:2(10Z,13Z)/LTE4); PA(19:2(10Z,13Z)/PGD1); PA(19:2(10Z,13Z)/PGD2); PA(19:2(10Z,13Z)/PGE1); PA(19:2(10Z,13Z)/PGE2); PA(19:2(10Z,13Z)/PGF1alpha); PA(19:2(10Z,13Z)/PGF2alpha); PA(19:2(10Z,13Z)/PGJ2); PA(19:2(10Z,13Z)/TXB2); PA(20:0/10:0); PA(20:0/12:0); PA(20:0/13:0); PA(20:0/14:0); PA(20:0/14:1(9Z)); PA(20:0/15:0); PA(20:0/16:0); PA(20:0/16:1(9Z)); PA(20:0/17:0); PA(20:0/18:0); PA(20:0/18:1(11Z)); PA(20:0/18:1(12Z)-2OH(9,10)); PA(20:0/18:1(12Z)-O(9S,10R)); PA(20:0/18:1(9Z)); PA(20:0/18:1(9Z)-O(12,13)); PA(20:0/18:2(10E,12Z)+=O(9)); PA(20:0/18:2(9Z,11E)+=O(13)); PA(20:0/18:2(9Z,12Z)); PA(20:0/18:3(10,12,15)-OH(9)); PA(20:0/18:3(6Z,9Z,12Z)); PA(20:0/18:3(9,11,15)-OH(13)); PA(20:0/18:3(9Z,12Z,15Z)); PA(20:0/18:4(6Z,9Z,12Z,15Z)); PA(20:0/19:0); PA(20:0/20:0); PA(20:0/20:1(11Z)); PA(20:0/20:2(11Z,14Z)); PA(20:0/20:3(5Z,11Z,14Z)-O(8,9)); PA(20:0/20:3(5Z,8Z,11Z)); PA(20:0/20:3(5Z,8Z,11Z)-O(14R,15S)); PA(20:0/20:3(5Z,8Z,14Z)-O(11S,12R)); PA(20:0/20:3(6,8,11)-OH(5)); PA(20:0/20:3(8Z,11Z,14Z)); PA(20:0/20:3(8Z,11Z,14Z)-2OH(5,6)); PA(20:0/20:3(8Z,11Z,14Z)-O(5,6)); PA(20:0/20:4(5E,8Z,12Z,14Z)-OH(11R)); PA(20:0/20:4(5Z,7E,11Z,14Z)-OH(9)); PA(20:0/20:4(5Z,8Z,10E,14Z)-OH(12S)); PA(20:0/20:4(5Z,8Z,11Z,13E)+=O(15)); PA(20:0/20:4(5Z,8Z,11Z,13E)-OH(15S)); PA(20:0/20:4(5Z,8Z,11Z,14Z)); PA(20:0/20:4(5Z,8Z,11Z,14Z)-OH(16R)); PA(20:0/20:4(5Z,8Z,11Z,14Z)-OH(17)); PA(20:0/20:4(5Z,8Z,11Z,14Z)-OH(18R)); PA(20:0/20:4(5Z,8Z,11Z,14Z)-OH(19S)); PA(20:0/20:4(5Z,8Z,11Z,14Z)-OH(20)); PA(20:0/20:4(6E,8Z,11Z,13E)-2OH(5S,15S)); PA(20:0/20:4(6E,8Z,11Z,14Z)+=O(5)); PA(20:0/20:4(6E,8Z,11Z,14Z)-OH(5S)); PA(20:0/20:4(6Z,8E,10E,14Z)-2OH(5S,12R)); PA(20:0/20:4(7E,9E,11Z,13E)-3OH(5S,6R,15S)); PA(20:0/20:4(8Z,11Z,14Z,17Z)); PA(20:0/20:4(8Z,11Z,14Z,17Z)-2OH(5S,6R)); PA(20:0/20:5(5Z,8Z,10E,14Z,17Z)-OH(12)); PA(20:0/20:5(5Z,8Z,11Z,14Z,16E)-OH(18)); PA(20:0/20:5(5Z,8Z,11Z,14Z,16E)-OH(18R)); PA(20:0/20:5(5Z,8Z,11Z,14Z,17Z)); PA(20:0/20:5(6E,8Z,11Z,14Z,17Z)-OH(5)); PA(20:0/20:5(7Z,9Z,11E,13E,17Z)-3OH(5,6,15)); PA(20:0/21:0); PA(20:0/22:0); PA(20:0/22:1(13Z)); PA(20:0/22:2(13Z,16Z)); PA(20:0/22:4(7Z,10Z,13Z,16Z)); PA(20:0/22:5(4Z,7Z,10Z,13Z,16Z)); PA(20:0/22:5(4Z,7Z,10Z,13Z,19Z)-O(16,17)); PA(20:0/22:5(7Z,10Z,13Z,16Z,19Z)); PA(20:0/22:6(4Z,7Z,10Z,12E,16Z,19Z)-OH(14)); PA(20:0/22:6(4Z,7Z,10Z,13E,15E,19Z)-OH(17)); PA(20:0/22:6(4Z,7Z,10Z,13Z,16Z,19Z)); PA(20:0/22:6(4Z,7Z,11E,13Z,15E,19Z)-2OH(10S,17)); PA(20:0/22:6(4Z,8Z,10Z,13Z,16Z,19Z)-OH(7)); PA(20:0/22:6(5Z,7Z,10Z,13Z,16Z,19Z)-OH(4)); PA(20:0/22:6(5Z,8E,10Z,13Z,15E,19Z)-2OH(7S, 17S)); PA(20:0/24:0); PA(20:0/24:1(15Z)); PA(20:0/5-iso PGF2VI); PA(20:0/6 keto-PGF1alpha); PA(20:0/8:0); PA(20:0/a-13:0); PA(20:0/a-15:0); PA(20:0/a-17:0); PA(20:0/a-21:0); PA(20:0/a-25:0); PA(20:0/i-12:0); PA(20:0/i-13:0); PA(20:0/i-14:0); PA(20:0/i-15:0); PA(20:0/i-16:0); PA(20:0/i-17:0); PA(20:0/i-18:0); PA(20:0/i-19:0); PA(20:0/i-20:0); PA(20:0/i-21:0); PA(20:0/i-22:0); PA(20:0/i-24:0); PA(20:0/LTE4); PA(20:0/PGD1); PA(20:0/PGD2); PA(20:0/PGE1); PA(20:0/PGE2); PA(20:0/PGF1alpha); PA(20:0/PGF2alpha); PA(20:0/PGJ2); PA(20:0/TXB2); PA(20:1(11Z)/14:0); PA(20:1(11Z)/14:1(9Z)); PA(20:1(11Z)/15:0); PA(20:1(11Z)/16:0); PA(20:1(11Z)/16:1(9Z)); PA(20:1(11Z)/18:0); PA(20:1(11Z)/18:1(11Z)); PA(20:1(11Z)/18:1(12Z)-2OH(9,10)); PA(20:1(11Z)/18:1(12Z)-O(9S,10R)); PA(20:1(11Z)/18:1(9Z)); PA(20:1(11Z)/18:1(9Z)-O(12,13)); PA(20:1(11Z)/18:2(10E,12Z)+=O(9)); PA(20:1(11Z)/18:2(9Z,11E)+=O(13)); PA(20:1(11Z)/18:2(9Z,12Z)); PA(20:1(11Z)/18:3(10,12,15)-OH(9)); PA(20:1(11Z)/18:3(6Z,9Z,12Z)); PA(20:1(11Z)/18:3(9,11,15)-OH(13)); PA(20:1(11Z)/18:3(9Z,12Z,15Z)); PA(20:1(11Z)/18:4(6Z,9Z,12Z,15Z)); PA(20:1(11Z)/20:0); PA(20:1(11Z)/20:1(11Z)); PA(20:1(11Z)/20:2(11Z,14Z)); PA(20:1(11Z)/20:3(5Z,11Z,14Z)-O(8,9)); PA(20:1(11Z)/20:3(5Z,8Z,11Z)); PA(20:1(11Z)/20:3(5Z,8Z,11Z)-O(14R,15S)); PA(20:1(11Z)/20:3(5Z,8Z,14Z)-O(11S,12R)); PA(20:1(11Z)/20:3(6,8,11)-OH(5)); PA(20:1(11Z)/20:3(8Z,11Z,14Z)); PA(20:1(11Z)/20:3(8Z,11Z,14Z)-2OH(5,6)); PA(20:1(11Z)/20:3(8Z,11Z,14Z)-O(5,6)); PA(20:1(11Z)/20:4(5E,8Z,12Z,14Z)-OH(11R)); PA(20:1(11Z)/20:4(5Z,7E,11Z,14Z)-OH(9)); PA(20:1(11Z)/20:4(5Z,8Z,10E,14Z)-OH(12S)); PA(20:1(11Z)/20:4(5Z,8Z,11Z,13E)+=O(15)); PA(20:1(11Z)/20:4(5Z,8Z,11Z,13E)-OH(15S)); PA(20:1(11Z)/20:4(5Z,8Z,11Z,14Z)); PA(20:1(11Z)/20:4(5Z,8Z,11Z,14Z)-OH(16R)); PA(20:1(11Z)/20:4(5Z,8Z,11Z,14Z)-OH(17)); PA(20:1(11Z)/20:4(5Z,8Z,11Z,14Z)-OH(18R)); PA(20:1(11Z)/20:4(5Z,8Z,11Z,14Z)-OH(19S)); PA(20:1(11Z)/20:4(5Z,8Z,11Z,14Z)-OH(20)); PA(20:1(11Z)/20:4(6E,8Z,11Z,13E)-2OH(5S,15S)); PA(20:1(11Z)/20:4(6E,8Z,11Z,14Z)+=O(5)); PA(20:1(11Z)/20:4(6E,8Z,11Z,14Z)-OH(5S)); PA(20:1(11Z)/20:4(6Z,8E,10E,14Z)-2OH(5S,12R)); PA(20:1(11Z)/20:4(7E,9E,11Z,13E)-3OH(5S,6R,15S)); PA(20:1(11Z)/20:4(8Z,11Z,14Z,17Z)); PA(20:1(11Z)/20:4(8Z,11Z,14Z,17Z)-2OH(5S,6R)); PA(20:1(11Z)/20:5(5Z,8Z,10E,14Z,17Z)-OH(12)); PA(20:1(11Z)/20:5(5Z,8Z,11Z,14Z,16E)-OH(18)); PA(20:1(11Z)/20:5(5Z,8Z,11Z,14Z,16E)-OH(18R)); PA(20:1(11Z)/20:5(5Z,8Z,11Z,14Z,17Z)); PA(20:1(11Z)/20:5(6E,8Z,11Z,14Z,17Z)-OH(5)); PA(20:1(11Z)/20:5(7Z,9Z,11E,13E,17Z)-3OH(5,6,15)); PA(20:1(11Z)/22:0); PA(20:1(11Z)/22:1(13Z)); PA(20:1(11Z)/22:2(13Z,16Z)); PA(20:1(11Z)/22:4(7Z,10Z,13Z,16Z)); PA(20:1(11Z)/22:5(4Z,7Z,10Z,13Z,16Z)); PA(20:1(11Z)/22:5(4Z,7Z,10Z,13Z,19Z)-O(16,17)); PA(20:1(11Z)/22:5(7Z,10Z,13Z,16Z,19Z)); PA(20:1(11Z)/22:6(4Z,7Z,10Z,12E,16Z,19Z)-OH(14)); PA(20:1(11Z)/22:6(4Z,7Z,10Z,13E,15E,19Z)-OH(17)); PA(20:1(11Z)/22:6(4Z,7Z,10Z,13Z,16Z,19Z)); PA(20:1(11Z)/22:6(4Z,7Z,11E,13Z,15E,19Z)-2OH(10S,17)); PA(20:1(11Z)/22:6(4Z,8Z,10Z,13Z,16Z,19Z)-OH(7)); PA(20:1(11Z)/22:6(5Z,7Z,10Z,13Z,16Z,19Z)-OH(4)); PA(20:1(11Z)/22:6(5Z,8E,10Z,13Z,15E,19Z)-2OH(7S, 17S)); PA(20:1(11Z)/24:0); PA(20:1(11Z)/24:1(15Z)); PA(20:1(11Z)/5-iso PGF2VI); PA(20:1(11Z)/6 keto-PGF1alpha); PA(20:1(11Z)/LTE4); PA(20:1(11Z)/PGD1); PA(20:1(11Z)/PGD2); PA(20:1(11Z)/PGE1); PA(20:1(11Z)/PGE2); PA(20:1(11Z)/PGF1alpha); PA(20:1(11Z)/PGF2alpha); PA(20:1(11Z)/PGJ2); PA(20:1(11Z)/TXB2); PA(20:2(11Z,14Z)/14:0); PA(20:2(11Z,14Z)/14:1(9Z)); PA(20:2(11Z,14Z)/15:0); PA(20:2(11Z,14Z)/16:0); PA(20:2(11Z,14Z)/16:1(9Z)); PA(20:2(11Z,14Z)/18:0); PA(20:2(11Z,14Z)/18:1(11Z)); PA(20:2(11Z,14Z)/18:1(12Z)-2OH(9,10)); PA(20:2(11Z,14Z)/18:1(12Z)-O(9S,10R)); PA(20:2(11Z,14Z)/18:1(9Z)); PA(20:2(11Z,14Z)/18:1(9Z)-O(12,13)); PA(20:2(11Z,14Z)/18:2(10E,12Z)+=O(9)); PA(20:2(11Z,14Z)/18:2(9Z,11E)+=O(13)); PA(20:2(11Z,14Z)/18:2(9Z,12Z)); PA(20:2(11Z,14Z)/18:3(10,12,15)-OH(9)); PA(20:2(11Z,14Z)/18:3(6Z,9Z,12Z)); PA(20:2(11Z,14Z)/18:3(9,11,15)-OH(13)); PA(20:2(11Z,14Z)/18:3(9Z,12Z,15Z)); PA(20:2(11Z,14Z)/18:4(6Z,9Z,12Z,15Z)); PA(20:2(11Z,14Z)/20:0); PA(20:2(11Z,14Z)/20:1(11Z)); PA(20:2(11Z,14Z)/20:2(11Z,14Z)); PA(20:2(11Z,14Z)/20:3(5Z,11Z,14Z)-O(8,9)); PA(20:2(11Z,14Z)/20:3(5Z,8Z,11Z)); PA(20:2(11Z,14Z)/20:3(5Z,8Z,11Z)-O(14R,15S)); PA(20:2(11Z,14Z)/20:3(5Z,8Z,14Z)-O(11S,12R)); PA(20:2(11Z,14Z)/20:3(6,8,11)-OH(5)); PA(20:2(11Z,14Z)/20:3(8Z,11Z,14Z)); PA(20:2(11Z,14Z)/20:3(8Z,11Z,14Z)-2OH(5,6)); PA(20:2(11Z,14Z)/20:3(8Z,11Z,14Z)-O(5,6)); PA(20:2(11Z,14Z)/20:4(5E,8Z,12Z,14Z)-OH(11R)); PA(20:2(11Z,14Z)/20:4(5Z,7E,11Z,14Z)-OH(9)); PA(20:2(11Z,14Z)/20:4(5Z,8Z,10E,14Z)-OH(12S)); PA(20:2(11Z,14Z)/20:4(5Z,8Z,11Z,13E)+=O(15)); PA(20:2(11Z,14Z)/20:4(5Z,8Z,11Z,13E)-OH(15S)); PA(20:2(11Z,14Z)/20:4(5Z,8Z,11Z,14Z)); PA(20:2(11Z,14Z)/20:4(5Z,8Z,11Z,14Z)-OH(16R)); PA(20:2(11Z,14Z)/20:4(5Z,8Z,11Z,14Z)-OH(17)); PA(20:2(11Z,14Z)/20:4(5Z,8Z,11Z,14Z)-OH(18R))